Gut microbiome atlas model msp_0388: alpha-Linolenic acid metabolism
Organism: Faecalibacterium prausnitzii 3 (metagenomic species pangenome msp_0388)
3 reactions.
The model file names no subsystems; reactions are grouped by the subsystem or pathway that their identifiers have in BiGG, VMH, KEGG or MetaCyc, so a group may be only a fragment of its pathway.

- H2O + trans-2-Enoyl-OPC8-CoA -> 3-Hydroxy-OPC8-CoA in the cytosol. rxn07679 (EC 4.2.1.17, 4.2.1.74), no gene assigned.
- H2O + trans-2-Enoyl-OPC6-CoA -> 3-Hydroxy-OPC6-CoA in the cytosol. rxn07683 (EC 4.2.1.17, 4.2.1.74), no gene assigned.
- H2O + trans-2-Enoyl-OPC4-CoA -> 3-Hydroxy-OPC4-CoA in the cytosol. rxn07687 (EC 4.2.1.17, 4.2.1.74), no gene assigned.